AGORA2 Acinetobacter haemolyticus TG21157: Thiamine metabolism
Organism: Acinetobacter haemolyticus TG21157
14 reactions and 17 genes.

reaction | equation | compartment | EC | gene rule | PMID
4-amino-5-hydroxymethyl-2-methylpyrimidine synthetase | 5-amino-1-(5-phospho-D-ribosyl)imidazole + H2O -> 4-Amino-5-hydroxymethyl-2-methylpyrimidine + glycolaldehyde + 0.5 O2 + phosphate | cytosol | - | B795_RS0110480 | -
hydroxymethylpyrimidine kinase (ATP) | 4-Amino-5-hydroxymethyl-2-methylpyrimidine + ATP -> 4-Amino-2-methyl-5-phosphomethylpyrimidine + ADP + H+ | cytosol | 2.7.1.49 | B795_RS0114335 | -
phosphomethylpyrimidine kinase | 4-Amino-2-methyl-5-phosphomethylpyrimidine + ATP -> 2-Methyl-4-amino-5-hydroxymethylpyrimidine diphosphate + ADP | cytosol | 2.7.4.7 | 1221299.3.2770_18.peg | -
thiamine-phosphate diphosphorylase | 2-Methyl-4-amino-5-hydroxymethylpyrimidine diphosphate + 4-Methyl-5-(2-phosphoethyl)-thiazole + H+ -> Diphosphate + Thiamin monophosphate | cytosol | 2.5.1.3 | B795_RS0109950 | -
Thiamin Phosphatase | H2O + Thiamin monophosphate -> phosphate + Thiamin | cytosol | 3.1.3.1, 3.1.3.100, 3.1.3.2 | WP_017396708.1 | -
thiamine-phosphate kinase | ATP + Thiamin monophosphate -> ADP + Thiamine diphosphate | cytosol | 2.7.4.16 | B795_RS0100270 | -
Thiamine-phosphate diphosphorylase | 2-Methyl-4-amino-5-hydroxymethylpyrimidine diphosphate + 4-Methyl-5-[2-(phosphonooxy)ethyl]-1,3-thiazole-2-carboxylate + 2 H+ <-> CO2 + Diphosphate + Thiamin monophosphate | cytosol | - | 1221299.3.1907_5.peg | -
4-amino-2-methyl-5-phosphomethylpyrimidine synthetase | 5-amino-1-(5-phospho-D-ribosyl)imidazole + H2O + NAD+ -> 4-Amino-2-methyl-5-phosphomethylpyrimidine + 2 Formate + 3 H+ + NADH | cytosol | - | - | -
4-amino-2-methyl-5-phosphomethylpyrimidine synthetase | 5-amino-1-(5-phospho-D-ribosyl)imidazole + S-Adenosyl-L-methionine -> 4-Amino-2-methyl-5-phosphomethylpyrimidine + carbon monoxide + 5-Deoxyadenosine + Formate + 2 H+ + L-methionine | cytosol | - | 1221299.3.2006_16.peg | -
Glycine oxidase | Glycine + O2 -> Hydrogen peroxide + Iminoglycine | cytosol | 1.4.3.19 | 1221299.3.1459.peg | -
Thiazole synthase | 1-deoxy-D-xylulose 5-phosphate + Iminoglycine + Thiocarboxy-[ThiS protein] <-> 2-[(2R,5Z)-2-Carboxy-4-methylthiazol-5(2H)-ylidene]ethyl phosphate + 2 H2O + H+ + [ThiS protein] | cytosol | - | 1221299.3.401.peg | -
Glycine oxidase | Glycine + H2O + O2 -> glyoxylate + Hydrogen peroxide + Ammonium | cytosol | 1.4.3.19, 1.4.3.3 | WP_008940864.1 or B795_RS0107645 | -
hydroxyethylthiazole kinase | 4-Methyl-5-(2-hydroxyethyl)-thiazole + ATP -> 4-Methyl-5-(2-phosphoethyl)-thiazole + ADP + H+ | cytosol | 2.7.1.50 | WP_008941321.1 or B795_RS0110910 | -
thiazole phosphate synthesis | ATP + L-cysteine + 1-deoxy-D-xylulose 5-phosphate + L-tyrosine -> 4-Hydroxy-benzyl alcohol + 4-Methyl-5-(2-phosphoethyl)-thiazole + L-alanine + AMP + CO2 + H2O + H+ + Diphosphate | cytosol | - | B795_RS0102095 and unknown gene and B795_RS0102090 and B795_RS0114120 and unknown genes | -